BY (cumbof/muODE): D-galactose degradation I (Leloir pathway)
Organism: an organism or community that the file does not name
14 reactions and 9 genes.

1. UDPglucose 4-epimerase, EC 5.1.3.2
   UDP-glucose ⇌ UDP-galactose  (cytosol)
   Genes: CM170637_1_4009 or CM170637_1_4073
   MetaNetX MNXR105057

2. UDPglucose:alpha-D-galactose-1-phosphate uridylyltransferase, EC 2.7.7.12
   UDP-glucose + D-Galactose 1-phosphate ⇌ Glucose-1-phosphate + UDP-galactose  (cytosol)
   MetaNetX MNXR105090

3. alpha-D-Glucose 1-phosphate 1,6-phosphomutase, EC 5.4.2.2
   Glucose-1-phosphate ⇌ D-glucose-6-phosphate  (cytosol)
   Genes: CM170637_1_3411
   KEGG R08639; MetaNetX MNXR102548

4. alpha-D-glucose 1,6-phosphomutase, EC 5.4.2.2
   Glucose-1-phosphate ⇌ beta-D-Glucose 6-phosphate  (cytosol)
   Genes: CM170637_1_3411

5. UDP-N-acetyl-D-glucosamine 4-epimerase, EC 5.1.3.2
   UDP-N-acetylglucosamine ⇌ UDP-N-acetyl-D-galactosamine  (cytosol)
   Genes: CM170637_1_3167 or CM170637_1_4009 or CM170637_1_4073
   KEGG R00418; MetaNetX MNXR105027

6. D-Ribose 1,5-phosphomutase, EC 5.4.2.2
   Ribose 1-phosphate ⇌ ribose-5-phosphate  (cytosol)
   Genes: CM170637_1_3411
   MetaNetX MNXR106810

7. D-glucose 1-epimerase, EC 5.1.3.3
   D-Glucose ⇌ beta-D-Glucose  (cytosol)
   Genes: CM170637_1_104 or CM170637_1_1334 or CM170637_1_4323 or CM170637_1_4337

8. dTDPglucose 4-epimerase, EC 5.1.3.2
   dTDPglucose ⇌ dTDP-galactose  (cytosol)
   Genes: CM170637_1_4009 or CM170637_1_4073
   KEGG R02984; MetaNetX MNXR107867

9. alpha-D-Hexose 1-phosphate 1,6-phosphomutase, EC 5.4.2.2
   alpha-D-Hexose 1-phosphate ⇌ alpha-D-Hexose 6-phosphate  (cytosol)
   Genes: CM170637_1_3411
   KEGG R03319; MetaNetX MNXR108091

10. aldose-1-epimerase, EC 5.1.3.3
   beta D-Galactose ⇌ Galactose  (cytosol)
   Genes: CM170637_1_104 or CM170637_1_1334 or CM170637_1_4323 or CM170637_1_4337
   MetaNetX MNXR99987

11. ATP:D-galactose 1-phosphotransferase, EC 2.7.1.6
   ATP + Galactose → H+ + ADP + D-Galactose 1-phosphate  (cytosol)
   Genes: CM170637_1_4325
   KEGG R01092; MetaNetX MNXR99985

12. D-Ribose 1,5-phosphomutase, EC 5.4.2.2
   Ribose 1-phosphate ⇌ alpha-D-Ribose 5-phosphate  (cytosol)
   Genes: CM170637_1_3411

13. ATP:D-galactose 1-phosphotransferase, EC 2.7.1.6
   ATP + beta D-Galactose → H+ + ADP + D-Galactose 1-phosphate  (cytosol)
   Genes: CM170637_1_4325

14. ATP:D-galactose 1-phosphotransferase, EC 2.7.1.6
   ATP + alpha-D-Galactose → H+ + ADP + D-Galactose 1-phosphate  (cytosol)
   Genes: CM170637_1_4325

Genes: CM170637_1_4009, CM170637_1_4073, CM170637_1_3167, CM170637_1_3411, CM170637_1_4325, CM170637_1_104, CM170637_1_1334, CM170637_1_4323, CM170637_1_4337